D-Amino acid metabolism - Shigella sp. PIB
KEGG pathway shig00470
Organism: Shigella sp. PIB (Prokaryotes > Bacteria > Enterobacteria > Shigella)
The steps and any description are KEGG's general ones. This genome's genes are matched to them by orthology.
Only part of this genome's gene assignments is listed here.
Class: Metabolism > Metabolism of other amino acids

[Reactions]
L-Arginine <=> D-Arginine (R00567, EC 5.1.1.10). Catalysed by amino-acid racemase: ygeA (LXH19_04725).
L-Alanine <=> D-Alanine (R00401, EC 5.1.1.1). Catalysed by alanine racemase: dadX (LXH19_12830), alr (LXH19_20555).
D-Alanine => D-Alanyl-D-alanine. ATP + 2 D-Alanine <=> ADP + Orthophosphate + D-Alanyl-D-alanine (R01150, EC 6.3.2.4). Catalysed by D-alanine-D-alanine ligase: ddlA (LXH19_16835), ddlB (LXH19_18315).
L-Glutamine <=> D-Glutamine (R00579, EC 5.1.1.10). Catalysed by amino-acid racemase: ygeA.
D-Glutamine => D-Glutamate. D-Glutamine + H2O <=> D-Glutamate + Ammonia (R01579, EC 3.5.1.2). Catalysed by glutaminase: glsB (LXH19_11200), glsA (LXH19_16305).
D-Glutamate => UDP-N-acetylmuramoyl-L-alanyl-D-glutamate. ATP + UDP-N-acetylmuramoyl-L-alanine + D-Glutamate <=> ADP + Orthophosphate + UDP-N-acetylmuramoyl-L-alanyl-D-glutamate (R02783, EC 6.3.2.9). Catalysed by UDP-N-acetylmuramoylalanine--D-glutamate ligase: murD (LXH19_18335).
N-Acetyl-D-glutamate <=> N-Acetyl-L-glutamate (R13097, EC 5.1.1.25). Catalysed by L-Ala-D/L-Glu epimerase / N-acetyl-D-glutamate racemase: ycjG (LXH19_12090).
L-Glutamate <=> D-Glutamate (R00260, EC 5.1.1.3). Catalysed by glutamate racemase: murI (LXH19_21010).
L-Serine <=> D-Serine (R00589, EC 5.1.1.10). Catalysed by amino-acid racemase: ygeA.
D-Serine <=> Pyruvate. D-Serine <=> Pyruvate + Ammonia (R00221, EC 4.3.1.18). Catalysed by D-serine dehydratase: dsdA (LXH19_07235).
L-Ornithine <=> D-Ornithine (R00672, EC 5.1.1.10). Catalysed by amino-acid racemase: ygeA.
D-Phenylalanine => Phenylpyruvate. D-Phenylalanine + H2O + Quinone <=> Phenylpyruvate + Ammonia + Hydroquinone (R01374, EC 1.4.5.1). Catalysed by D-amino-acid dehydrogenase: dadA (LXH19_12835).
L-Cysteine <=> D-Cysteine (R00903, EC 5.1.1.10). Catalysed by amino-acid racemase: ygeA.
D-Cysteine => Pyruvate. D-Cysteine + H2O <=> Hydrogen sulfide + Ammonia + Pyruvate (R01874, EC 4.4.1.15). Catalysed by D-cysteine desulfhydrase: dcyD (LXH19_09350).
LL-2,6-Diaminoheptanedioate <=> meso-2,6-Diaminoheptanedioate (R02735, EC 5.1.1.7). Catalysed by diaminopimelate epimerase: dapF (LXH19_21835).
meso-2,6-Diaminoheptanedioate => L-Lysine. meso-2,6-Diaminoheptanedioate <=> L-Lysine + CO2 (R00451, EC 4.1.1.20). Catalysed by diaminopimelate decarboxylase: lysA (LXH19_04735).
L-Lysine <=> D-Lysine (R00460, EC 5.1.1.10). Catalysed by amino-acid racemase: ygeA.
